One subsystem of 1929999.0 (lanl/friendlyNets), a genome-scale metabolic model of Bacteroides sp. Phil13: 21 reactions and 23 genes.
The model file names no subsystems; reactions are grouped by the subsystem or pathway that their identifiers have in BiGG, VMH, KEGG or MetaCyc, so a group may be only a fragment of its pathway.

reaction | equation | compartment | EC | gene rule | PMID
ATP:L-aspartate 4-phosphotransferase | ATP + L-Aspartate <-> 4-Phospho-L-aspartate + ADP | cytosol | 2.7.2.4 | WP_005780056.1 or WP_005823094.1 or WP_122141480.1 | -
L-Aspartate-4-semialdehyde:NADP+ oxidoreductase (phosphorylating) | NADPH + H+ + 4-Phospho-L-aspartate -> NADP + Phosphate + L-Aspartate4-semialdehyde | cytosol | 1.2.1.11 | WP_005779051.1 | -
L-Homoserine:NAD+ oxidoreductase | L-Homoserine + NAD <-> NADH + H+ + L-Aspartate4-semialdehyde | cytosol | 1.1.1.3 | WP_005823094.1 | -
L-Homoserine:NADP+ oxidoreductase | NADP + L-Homoserine <-> NADPH + H+ + L-Aspartate4-semialdehyde | cytosol | 1.1.1.3 | WP_005823094.1 | -
ATP:(R)-glycerate 3-phosphotransferase | Glycerate + ATP -> 3-Phosphoglycerate + ADP + H+ | cytosol | 2.7.1.31 | WP_122142900.1 | -
3-Phospho-D-glycerate:NAD+ 2-oxidoreductase | NAD + 3-Phosphoglycerate <-> 3-Phosphonooxypyruvate + NADH + H+ | cytosol | 1.1.1.95 | WP_005777001.1 | -
3-Phosphoserine:2-oxoglutarate aminotransferase | 2-Oxoglutarate + phosphoserine <-> L-Glutamate + 3-Phosphonooxypyruvate | cytosol | 2.6.1.52 | WP_005776999.1 | -
O-phospho-L-serine phosphohydrolase | phosphoserine + H2O -> Phosphate + L-Serine | cytosol | 3.1.3.3 | WP_122142108.1 | -
L-serine ammonia-lyase | L-Serine -> NH3 + Pyruvate | cytosol | 4.2.1.13, 4.3.1.17, 4.3.1.19 | WP_005775976.1 and WP_005775976.1 | -
5,10-Methylenetetrahydrofolate:glycine hydroxymethyltransferase | H2O + Glycine + 5-10-Methylenetetrahydrofolate <-> Tetrahydrofolate + L-Serine | cytosol | 2.1.2.1 | WP_005805953.1 | -
L-serine hydro-lyase [adding 1-C-(indol-3-yl)glycerol 3-phosphate; L-tryptophan and glyceraldehyde-3-phosphate-forming] | L-Serine + Indoleglycerol phosphate -> H2O + L-Tryptophan + Glyceraldehyde3-phosphate | cytosol | 4.2.1.20 | WP_005806622.1 and WP_122143182.1 | -
S-aminomethyldihydrolipoylprotein:(6S)-tetrahydrofolate aminomethyltransferase (ammonia-forming) | Tetrahydrofolate + S-Aminomethyldihydrolipoylprotein -> NH3 + 5-10-Methylenetetrahydrofolate + Dihydrolipolprotein | cytosol | 2.1.2.10 | WP_005781967.1 and WP_122143010.1 | -
dihydrolipoylprotein:NAD+ oxidoreductase | Dihydrolipolprotein + NAD <-> Lipoylprotein + NADH + H+ | cytosol | 1.8.1.4 | WP_122143237.1 | -
glycine:lipoylprotein oxidoreductase (decarboxylating and acceptor-aminomethylating) | Glycine + H+ + Lipoylprotein -> S-Aminomethyldihydrolipoylprotein + CO2 | cytosol | 1.4.4.2 | WP_122143419.1 | -
O-phospho-L-homoserine phosphate-lyase (adding water;L-threonine-forming) | O-Phospho-L-homoserine + H2O -> Phosphate + L-Threonine | cytosol | 4.2.3.1, 4.2.99.2 | WP_122141498.1 | -
L-Threonine:NAD+ oxidoreductase | NAD + L-Threonine <-> L-2-Amino-acetoacetate + NADH + H+ | cytosol | 1.1.1.103 | WP_005780013.1 | -
L-threonine acetaldehyde-lyase (glycine-forming) | L-Threonine <-> Glycine + Acetaldehyde | cytosol | 4.1.2.5 | WP_122143456.1 | -
L-Allothreonine acetaldehyde-lyase | L-Allothreonine <-> Glycine + Acetaldehyde | cytosol | 4.1.2.48, 4.1.2.49, 4.1.2.5 | WP_122143456.1 | -
Acetyl-CoA:glycine C-acetyltransferase | Acetyl-CoA + Glycine -> CoA + L-2-Amino-acetoacetate | cytosol | 2.3.1.29 | WP_122143030.1 or WP_005806971.1 | -
Succinyl-CoA:glycine C-succinyl-transferase(decarboxylating) | Glycine + H+ + Succinyl-CoA -> CoA + CO2 + 5-Aminolevulinate | cytosol | 2.3.1.37 | - | -
choline dehydrogenase | NAD + Choline <-> Betaine aldehyde + NADH + H+ | cytosol | 1.1.1.1 | WP_122130348.1 or WP_122143316.1 | -

Subsystem: Glycine, serine and threonine metabolism